One subsystem of Stanieria-Cyanosphaera (paromita98/RECONSTRUCTION-OF-GENOME-SCALE-METABOLIC-MODEL), a genome-scale metabolic model of Stanieria cyanosphaera: 8 reactions and 4 genes.

1. L-lysine carboxy-lyase (cadaverine-forming), EC 4.1.1.18
   H+ + L-Lysine => CO2 + Cadaverine  (cytosol)

2. 3-aminopropanal:NAD+ oxidoreductase, EC 1.2.1.3, 1.1.1.70
   2 H+ + NADH + beta-Alanine <=> H2O + NAD + 3-Aminopropanal  (cytosol)
   Genes: NC_019748_1_2866264_2867790

3. putrescine:2-oxoglutarate aminotransferase, EC 2.6.1.82
   2-Oxoglutarate + Putrescine => L-Glutamate + 4-Aminobutanal  (cytosol)
   Genes: NC_019748_1_2793943_2795184

4. 5-Aminopentanoate:2-oxoglutarate aminotransferase, EC 2.6.1.48
   2-Oxoglutarate + 5-Aminopentanoate <=> L-Glutamate + 5-Oxopentanoate  (cytosol)
   Genes: NC_019748_1_2793943_2795184

5. glutarate-semialdehyde:NAD+ oxidoreductase, EC 1.2.1.20
   H2O + NAD + 5-Oxopentanoate <=> 2 H+ + NADH + Glutarate  (cytosol)
   Genes: NC_019748_1_2866264_2867790 or NC_019748_1_33212_31812 or NC_019748_1_561529_562899

6. 4-aminobutanal:NAD+ 1-oxidoreductase, EC 1.2.1.3, 1.1.1.70
   H2O + NAD + 4-Aminobutanal => 2 H+ + NADH + GABA  (cytosol)
   Genes: NC_019748_1_2866264_2867790

7. rxn05118, EC 2.6.1.82
   4-Aminobutanal <=> H2O + 1-Pyrroline  (cytosol)
   Genes: NC_019748_1_2793943_2795184

8. 1-pyrroline dehydrogenase, EC 1.2.1.19, 1.5.1.35
   2 H2O + NAD + 1-Pyrroline => 2 H+ + NADH + GABA  (cytosol)

Genes: NC_019748_1_2866264_2867790, NC_019748_1_2793943_2795184, NC_019748_1_33212_31812, NC_019748_1_561529_562899

Subsystem: L-lysine degradation I